Lysine biosynthesis in an organism or community that the file does not name
Subsystem of Model Exported from COBRA Toolbox (emilpaulitz/PCM), a genome-scale metabolic model of an organism or community that the file does not name. It holds 21 reactions and 7 genes.

- Adenosine 5-triphosphate + Aspartate + 42.631 prot_G00725 → Adenosine 5-diphosphate + Aspartyl-4-phosphate in the chloroplast. ATP:L-aspartate 4-phosphotransferase (EC 2.7.2.4), encoded by ATYo_0_3G11090.
- NADPH + H+, proton + Aspartyl-4-phosphate + 0.447846 prot_standard → NADP+ + Orthophosphate + Aspartate 4-semialdehyde in the chloroplast. L-Aspartate-4-semialdehyde:NADP+ oxidoreductase (phosphorylating) (reversible) (EC 1.2.1.11), no gene assigned.
- NADH + H+, proton + Aspartate 4-semialdehyde + 0.157353 prot_G00997 → Homoserine + NAD+ in the chloroplast. L-Homoserine:NAD+ oxidoreductase (reversible) (EC 1.1.1.3), encoded by ATYo_0_4G27170.
- Homoserine + NAD+ + 0.157353 prot_G00997 → NADH + H+, proton + Aspartate 4-semialdehyde in the chloroplast. L-Homoserine:NAD+ oxidoreductase (EC 1.1.1.3), encoded by ATYo_0_4G27170.
- NADPH + H+, proton + Aspartate 4-semialdehyde + 0.157353 prot_G00997 → NADP+ + Homoserine in the chloroplast. L-homoserine:NADP+ oxidoreductase (reversible) (EC 1.1.1.3), encoded by ATYo_0_4G27170.
- NADP+ + Homoserine + 0.157353 prot_G00997 → NADPH + H+, proton + Aspartate 4-semialdehyde in the chloroplast. L-homoserine:NADP+ oxidoreductase (EC 1.1.1.3), encoded by ATYo_0_4G27170.
- NADH + H+, proton + (2S,4S)-4-Hydroxy-2,3,4,5-tetrahydrodipicolinate + 0.407341 prot_G00572 → H2O, water + 2,3,4,5-Tetrahydrodipicolinate + NAD+ in the chloroplast. 2,3,4,5-tetrahydrodipicolinate:NAD+ 4-oxidoreductase (reversible) (EC 1.17.1.8), encoded by ATYo_0_2G42480.
- H2O, water + 2,3,4,5-Tetrahydrodipicolinate + NAD+ + 0.407341 prot_G00572 → NADH + H+, proton + (2S,4S)-4-Hydroxy-2,3,4,5-tetrahydrodipicolinate in the chloroplast. 2,3,4,5-tetrahydrodipicolinate:NAD+ 4-oxidoreductase (EC 1.17.1.8), encoded by ATYo_0_2G42480.
- NADH + H+, proton + (2S,4S)-4-Hydroxy-2,3,4,5-tetrahydrodipicolinate + 0.417434 prot_G00830 → H2O, water + 2,3,4,5-Tetrahydrodipicolinate + NAD+ in the chloroplast. 2,3,4,5-tetrahydrodipicolinate:NAD+ 4-oxidoreductase (reversible) (EC 1.17.1.8), encoded by ATYo_0_3G54600.
- H2O, water + 2,3,4,5-Tetrahydrodipicolinate + NAD+ + 0.417434 prot_G00830 → NADH + H+, proton + (2S,4S)-4-Hydroxy-2,3,4,5-tetrahydrodipicolinate in the chloroplast. 2,3,4,5-tetrahydrodipicolinate:NAD+ 4-oxidoreductase (EC 1.17.1.8), encoded by ATYo_0_3G54600.
- NADPH + H+, proton + (2S,4S)-4-Hydroxy-2,3,4,5-tetrahydrodipicolinate + 0.407341 prot_G00572 → H2O, water + NADP+ + 2,3,4,5-Tetrahydrodipicolinate in the chloroplast. 2,3,4,5-tetrahydrodipicolinate:NADP+ 4-oxidoreductase (reversible) (EC 1.17.1.8), encoded by ATYo_0_2G42480.
- H2O, water + NADP+ + 2,3,4,5-Tetrahydrodipicolinate + 0.407341 prot_G00572 → NADPH + H+, proton + (2S,4S)-4-Hydroxy-2,3,4,5-tetrahydrodipicolinate in the chloroplast. 2,3,4,5-tetrahydrodipicolinate:NADP+ 4-oxidoreductase (EC 1.17.1.8), encoded by ATYo_0_2G42480.
- NADPH + H+, proton + (2S,4S)-4-Hydroxy-2,3,4,5-tetrahydrodipicolinate + 0.417434 prot_G00830 → H2O, water + NADP+ + 2,3,4,5-Tetrahydrodipicolinate in the chloroplast. 2,3,4,5-tetrahydrodipicolinate:NADP+ 4-oxidoreductase (reversible) (EC 1.17.1.8), encoded by ATYo_0_3G54600.
- H2O, water + NADP+ + 2,3,4,5-Tetrahydrodipicolinate + 0.417434 prot_G00830 → NADPH + H+, proton + (2S,4S)-4-Hydroxy-2,3,4,5-tetrahydrodipicolinate in the chloroplast. 2,3,4,5-tetrahydrodipicolinate:NADP+ 4-oxidoreductase (EC 1.17.1.8), encoded by ATYo_0_3G54600.
- H2O, water + Glutamate + H+, proton + 2,3,4,5-Tetrahydrodipicolinate + 0.614898 prot_G01022 → alpha-Ketoglutarate, 2-Oxoglutarate + Diaminopimelate in the chloroplast. LL-2,6-diaminoheptanedioate:2-oxoglutarate aminotransferase (reversible) (EC 2.6.1.83), encoded by ATYo_0_4G41110.
- alpha-Ketoglutarate, 2-Oxoglutarate + Diaminopimelate + 0.614898 prot_G01022 → H2O, water + Glutamate + H+, proton + 2,3,4,5-Tetrahydrodipicolinate in the chloroplast. LL-2,6-diaminoheptanedioate:2-oxoglutarate aminotransferase (EC 2.6.1.83), encoded by ATYo_0_4G41110.
- Diaminopimelate + 0.0704905 prot_G00738 → meso-Diaminopimelate in the chloroplast. LL-2,6-Diaminoheptanedioate 2-epimerase (EC 5.1.1.7), encoded by ATYo_0_3G48720.
- meso-Diaminopimelate + 0.0704905 prot_G00738 → Diaminopimelate in the chloroplast. LL-2,6-Diaminoheptanedioate 2-epimerase (reversible) (EC 5.1.1.7), encoded by ATYo_0_3G48720.
- NADP+ + Orthophosphate + Aspartate 4-semialdehyde + 0.447846 prot_standard → NADPH + H+, proton + Aspartyl-4-phosphate in the chloroplast. L-Aspartate-4-semialdehyde:NADP+ oxidoreductase (phosphorylating) (EC 1.2.1.11), no gene assigned.
- Adenosine 5-triphosphate + Aspartate + 69.8473 prot_G00997 → Adenosine 5-diphosphate + Aspartyl-4-phosphate in the chloroplast. ATP:L-aspartate 4-phosphotransferase (EC 2.7.2.4), encoded by ATYo_0_4G27170.
- Adenosine 5-triphosphate + Aspartate + 43.3834 prot_G01387 → Adenosine 5-diphosphate + Aspartyl-4-phosphate in the chloroplast. ATP:L-aspartate 4-phosphotransferase (EC 2.7.2.4), encoded by ATYo_0_5G21060.